One subsystem of AGORA2 Escherichia coli 2872000, a genome-scale metabolic model of Escherichia coli 2872000, version 2.01: 47 reactions and 74 genes.

1. trans-4-Hydroxy-L-proline 2-epimerase, EC 5.1.1.8
   trans-4-hydroxy-L-proline <-> cis-4-Hydroxy-D-proline  (cytosol)
   Genes: WP_001531993.1 or EC2872000_RS25145
   MetaNetX MNXR85052

2. cis-4-Hydroxy-D-proline:oxygen oxidoreductase (deaminating), EC 1.4.3.3
   cis-4-Hydroxy-D-proline + O2 -> 1-Pyrroline-4-hydroxy-2-carboxylate + Hydrogen peroxide + H+  (cytosol)
   Genes: EC2872000_RS25140
   MetaNetX MNXR5468

3. 1-Pyrroline-4-hydroxy-2-carboxylate aminohydrolase (decyclizing), EC 3.5.4.22
   1-Pyrroline-4-hydroxy-2-carboxylate + H2O + H+ <-> 2,5-Dioxopentanoate + Ammonium  (cytosol)
   Genes: EC2872000_RS25155 or EC2872000_RS02295
   MetaNetX MNXR93752

4. 5-deoxyadenosine nuclosidase
   5-Deoxyadenosine + H2O -> 5-deoxyribose + Adenine  (cytosol)

5. Trans-aconitate methyltransferase, EC 2.1.1.144
   trans-Aconitate + S-Adenosyl-L-methionine -> E-3-carboxy-2-pentenedioate 6-methyl ester + S-Adenosyl-L-homocysteine  (cytosol)
   Genes: WP_001286597.1 or EC2872000_RS08945
   MetaNetX MNXR441

6. S-Adenosyl-L-methionine:[myelin-basic-protein]-arginine N-omega methyltransferase
   S-Adenosyl-L-methionine + [Myeline basic protein] L-arginine <-> S-Adenosyl-L-homocysteine + H+ + [Myeline basic protein] N(omega)-methyl-L-arginine  (cytosol)
   Genes: WP_001705593.1

7. acetylornithine transaminase, EC 2.6.1.11
   N(2)-acetyl-L-ornithine + 2-Oxoglutarate <-> 2-acetamido-5-oxopentanoate + L-glutamate  (cytosol)
   Genes: 1116033.3.4546_7.peg
   MetaNetX MNXR30610

8. glutamate 5-kinase, EC 2.7.2.11
   ATP + L-glutamate -> ADP + L-Glutamate 5-phosphate  (cytosol)
   Genes: 1116033.3.318.peg
   MetaNetX MNXR32778

9. Glutamate-5-semialdehyde dehydrogenase, reversible, EC 1.2.1.41
   L-Glutamate 5-phosphate + H+ + NADPH <-> L-Glutamate 5-semialdehyde + NADP+ + phosphate  (cytosol)
   Genes: 1116033.3.319.peg
   MetaNetX MNXR2454

10. ornithine transacetylase, EC 2.3.1.35
   N(2)-acetyl-L-ornithine + L-glutamate <-> N-acetyl-L-glutamate(2-) + Ornithine  (cytosol)
   Genes: 1116033.3.4545.peg
   MetaNetX MNXR32051

11. acetylglutamate kinase, EC 2.7.2.8
   N-acetyl-L-glutamate(2-) + ATP -> N-acetyl-L-gamma-glutamyl phosphate(3-) + ADP  (cytosol)
   Genes: (WP_001295507.1 or EC2872000_RS22915) or (EC2872000_RS22915 or WP_001295507.1)
   MetaNetX MNXR382

12. L-Arginine:glycine amidinotransferase
   4-Aminobutanoate + L-arginine <-> 4-Guanidinobutanoate + Ornithine  (cytosol)
   Genes: WP_001705290.1 or EC2872000_RS22855 or EC2872000_RS14455 or EC2872000_RS04745 or EC2872000_RS25505

13. 4-Guanidinobutanoate amidinohydrolase
   4-Guanidinobutanoate + H2O <-> 4-Aminobutanoate + Urea  (cytosol)
   Genes: EC2872000_RS01930 or WP_001301240.1

14. Adenosylmethionine Decarboxylase, EC 4.1.1.50
   S-Adenosyl-L-methionine + H+ -> S-Adenosylmethioninamine + CO2  (cytosol)
   Genes: EC2872000_RS00560
   Rhea 15984; KEGG R00178; MetaNetX MNXR95455

15. allophanate hydrolase, EC 3.5.1.54
   Allophanate + H2O + 3 H+ -> 2 CO2 + 2 Ammonium  (cytosol)
   Genes: (EC2872000_RS03820 or EC2872000_RS04020 or EC2872000_RS03605 or EC2872000_RS01105) and (EC2872000_RS03600 or EC2872000_RS01100 or EC2872000_RS04015 or EC2872000_RS03815)
   MetaNetX MNXR81667

16. amidase, EC 3.5.1.4
   4-Guanidinobutanamide + H2O -> 4-Guanidinobutanoate + Ammonium  (cytosol)
   Genes: EC2872000_RS01300
   MetaNetX MNXR81677

17. amidase, EC 3.5.1.4
   H2O + 2-Phenylacetamide -> Ammonium + phenylacetate  (cytosol)
   Genes: EC2872000_RS01300
   MetaNetX MNXR81678

18. amidase, EC 3.5.1.4
   Acetamide + H2O -> Acetate + Ammonium  (cytosol)
   Genes: EC2872000_RS01300
   MetaNetX MNXR81680

19. amidase, EC 3.5.1.4
   Acrylamide + H2O -> acrylate + Ammonium  (cytosol)
   Genes: EC2872000_RS01300
   MetaNetX MNXR81681

20. arginine decarboxylase, EC 4.1.1.19
   L-arginine + H+ -> agmatinium(2+) + CO2  (cytosol)
   Genes: EC2872000_RS23710 or EC2872000_RS17075 or (WP_001295380.1 or WP_000978651.1)
   MetaNetX MNXR778

21. agmatinase, EC 3.5.3.11
   agmatinium(2+) + H2O -> Putrescine + Urea  (cytosol)
   Genes: WP_000105561.1 or EC2872000_RS17065
   MetaNetX MNXR558

22. Spermidine:putrescine 4-aminobutyltransferase
   Putrescine + Spermidine <-> trimethylenediaminium + Homospermidine  (cytosol)
   Genes: WP_001506457.1 or EC2872000_RS22805

23. Putrescine:putrescine 4-aminobutyltransferase (ammonia-forming)
   2 Putrescine <-> Homospermidine + Ammonium  (cytosol)
   Genes: WP_001506457.1 or EC2872000_RS22805

24. Putrescine Transaminase, EC 2.6.1.29
   2-Oxoglutarate + Putrescine -> 4-Aminobutanal + L-glutamate  (cytosol)
   Genes: EC2872000_RS18380 or WP_001301395.1
   MetaNetX MNXR32288

25. Arginine racemase
   L-arginine <-> D-arginine  (cytosol)
   Genes: EC2872000_RS13875 or EC2872000_RS22335

26. Arginine succinyltransferase, EC 2.3.1.109
   L-arginine + Succinyl-CoA -> CoA + H+ + N2-Succinyl-L-arginine  (cytosol)
   Genes: WP_000989428.1 or EC2872000_RS10305
   MetaNetX MNXR879

27. Succinylarginine dihydrolase, EC 2.6.1.69
   2 H2O + 2 H+ + N2-Succinyl-L-arginine -> CO2 + 2 Ammonium + N2-Succinyl-L-ornithine  (cytosol)
   Genes: EC2872000_RS10295 or WP_000995016.1
   MetaNetX MNXR84149

28. Succinylornithine transaminase, EC 2.6.1.81
   2-Oxoglutarate + N2-Succinyl-L-ornithine -> L-glutamate + N2-Succinyl-L-glutamate 5-semialdehyde  (cytosol)
   Genes: EC2872000_RS10310
   MetaNetX MNXR32423

29. Succinylglutamic semialdehyde dehydrogenase, EC 1.2.1.71
   H2O + NAD+ + N2-Succinyl-L-glutamate 5-semialdehyde -> 2 H+ + NADH + N2-Succinyl-L-glutamate  (cytosol)
   Genes: EC2872000_RS10300
   MetaNetX MNXR4831

30. Succinylglutamate desuccinylase, EC 3.5.1.96
   H2O + N2-Succinyl-L-glutamate -> L-glutamate + Succinate  (cytosol)
   Genes: (EC2872000_RS10290 or WP_000368506.1) or (WP_000368506.1 or EC2872000_RS10290)
   MetaNetX MNXR32394

31. Carbamate kinase
   ATP + CO2 + Ammonium -> ADP + Carbamoyl phosphate + 2 H+  (cytosol)
   Genes: WP_000855376.1 or EC2872000_RS02795 or WP_001705372.1

32. N-acetylornithine carbamoyltransferase, EC 2.1.3.9
   N(2)-acetyl-L-ornithine + Carbamoyl phosphate -> N-Acetyl-L-citrulline + phosphate  (cytosol)
   Genes: WP_001694125.1 or EC2872000_RS14460 or WP_000098614.1 or EC2872000_RS17055
   MetaNetX MNXR8742

33. Creatinine iminohydrolase
   creatinine + H2O + H+ <-> N-Methylhydantoin + Ammonium  (cytosol)
   Genes: WP_001705185.1 or (EC2872000_RS07805 or WP_001176295.1)

34. L-Erythro-4-Hydroxyglutamate:2-Oxoglutarate Aminotransferase, EC 2.6.1.1
   2-Oxoglutarate + erythro-4-hydroxy-L-glutamate(1-) -> 4-hydroxy-2-oxoglutarate(2-) + L-glutamate  (cytosol)
   Genes: WP_000462687.1 or EC2872000_RS05565
   MetaNetX MNXR33771

35. 2-dehydro-3-deoxy-phosphogluconate aldolase, EC 4.1.2.14
   4-hydroxy-2-oxoglutarate(2-) <-> glyoxylate + Pyruvate  (cytosol)
   Genes: (EC2872000_RS10880 and EC2872000_RS10880) or EC2872000_RS10880
   MetaNetX MNXR1487

36. gamma-glutamyl-gamma aminobutyric acid dehydrogenase, EC 1.2.1.-
   gamma-glutamyl-gamma-butyraldehyde + H2O + NADP+ <-> gamma-glutamyl-gamma aminobutyric acid + 2 H+ + NADPH  (cytosol)
   Genes: EC2872000_RS07935 or (WP_000799956.1 or EC2872000_RS20185)
   MetaNetX MNXR2598

37. Gamma-glutamyl-gamma aminobutyric acid dehydrogenase, NAD, EC 1.2.1.-
   gamma-glutamyl-gamma-butyraldehyde + H2O + NAD+ <-> gamma-glutamyl-gamma aminobutyric acid + 2 H+ + NADH  (cytosol)
   Genes: EC2872000_RS07935 or (WP_000799956.1 or EC2872000_RS20185)
   MetaNetX MNXR85589

38. methylthioadenosine nucleosidase, EC 3.2.2.16
   5-Methylthioadenosine + H2O -> 5-Methylthio-D-ribose + Adenine  (cytosol)
   Genes: EC2872000_RS00760 and EC2872000_RS00760
   MetaNetX MNXR3638

39. L-ProlineNADP+ 5-oxidoreductase, EC 1.5.1.2
   NADP+ + L-proline <-> 1-Pyrroline-5-carboxylate + 2 H+ + NADPH  (cytosol)
   Genes: WP_001391111.1 or EC2872000_RS02150
   MetaNetX MNXR7299

40. L-ProlineNAD+ 5-Oxidoreductase, EC 1.5.1.2, 1.5.99.8
   NAD+ + L-proline -> 1-Pyrroline-5-carboxylate + 2 H+ + NADH  (cytosol)
   Genes: WP_001391111.1 or EC2872000_RS02150
   Rhea 14108; KEGG R01248; MetaNetX MNXR102303

41. Proline Dehydrogenase, EC 1.5.-.-, 1.5.99.8
   FAD + L-proline -> 1-Pyrroline-5-carboxylate + FADH2 + H+  (cytosol)
   Genes: EC2872000_RS06050
   KEGG R10507; MetaNetX MNXR103187

42. Proline dehydrogenase (trans-4-Hydroxy-L-proline), EC 1.5.99.8
   trans-4-hydroxy-L-proline + FAD <-> L-1-Pyrroline-3-hydroxy-5-carboxylate + FADH2 + H+  (cytosol)
   Genes: EC2872000_RS06050
   MetaNetX MNXR85051

43. proline racemase, EC 5.1.1.4
   L-proline <-> D-proline  (cytosol)
   Genes: EC2872000_RS25145 or WP_001531993.1
   MetaNetX MNXR5681

44. Glutathionylspermidine amidase, EC 3.5.1.78
   Glutathionylspermidine + H2O -> Reduced glutathione + Spermidine  (cytosol)
   Genes: EC2872000_RS17955
   MetaNetX MNXR2822

45. Glutathionylspermidine synthetase, EC 6.3.1.8
   ATP + Reduced glutathione + Spermidine -> ADP + Glutathionylspermidine + H+ + phosphate  (cytosol)
   Genes: EC2872000_RS17955
   MetaNetX MNXR2823

46. Spermidine acetyltransferase, EC 2.3.1.57
   Acetyl-CoA + Spermidine -> N(1)-acetylspermidinium(2+) + CoA + H+  (cytosol)
   Genes: WP_001138581.1 or EC2872000_RS09370
   MetaNetX MNXR104491

47. Spermidine acetyltransferase (N8), EC 2.3.1.57, 2.6.1.29
   Acetyl-CoA + Spermidine -> CoA + H+ + N(8)-acetylspermidinium(2+)  (cytosol)
   Genes: EC2872000_RS09370 or WP_001138581.1
   MetaNetX MNXR104492

Subsystem: Arginine and proline metabolism